Model Exported from COBRA Toolbox (hongzhonglu/yeast_GEM_multi_omics_analysis): Arginine and proline metabolism
Organism: Saccharomyces cerevisiae S288C
22 reactions and 12 genes.

- H+ + S-adenosyl-L-methionine => CO2 + S-adenosylmethioninamine in the cytoplasm. adenosylmethionine decarboxylase, encoded by SPE2 [YOL052C].
- putrescine + S-adenosylmethioninamine => 5'-S-methyl-5'-thioadenosine + H+ + spermidine in the cytoplasm. spermidine synthase, encoded by SPE3 [YPR069C].
- H2O + spermidine + ubiquinone-6 => 4-aminobutanal + trimethylenediamine + ubiquinol-6 in the cytoplasm. deoxyhypusine synthase, cytosolic/mitochondrial, encoded by DYS1 [YHR068W].
- 4-aminobutanal + H2O + NADP(+) <=> gamma-aminobutyrate + 2 H+ + NADPH in the cytoplasm. 4-Aminobutyraldehyde:NAD+ oxidoreductase, encoded by HFD1 [YMR110C]. added after new annotation (PR #142)
- 4-aminobutanal + H2O + NAD => gamma-aminobutyrate + 2 H+ + NADH in the cytoplasm. 4-aminobutanal:NAD+ 1-oxidoreductase; 4-aminobutyraldehyde:NAD+ oxidoreductase, encoded by HFD1 [YMR110C]. added after new annotation (PR #142)
- S-adenosylmethioninamine + spermidine => 5'-S-methyl-5'-thioadenosine + H+ + spermine in the cytoplasm. spermine synthase, encoded by SPE4 [YLR146C].
- H2O + oxygen + spermine => 3-aminopropanal + hydrogen peroxide + spermidine in the cytoplasm. poylamine oxidase, encoded by FMS1 [YMR020W].
- acetyl-CoA + spermidine => CoA + H+ + N(1)-acetylspermidine in the cytoplasm. spermidine acetyltransferase, no gene assigned.
- acetyl-CoA + spermine => CoA + H+ + N(1)-acetylspermine in the cytoplasm. diamine transaminase, encoded by PAA1 [YDR071C].
- 4-aminobutanal + H2O + NAD => gamma-aminobutyrate + 2 H+ + NADH in the cytoplasm. Aminobutyraldehyde dehydrogenase, encoded by ALD4 [YOR374W].
- 2-oxoglutarate + erythro-4-hydroxy-L-glutamic acid => 4-hydroxy-2-oxoglutarate + L-glutamate in the cytoplasm. L-erythro-4-hydroxyglutamate:2-oxoglutarate aminotransferase, encoded by AAT2 [YLR027C].
- ATP + L-glutamate => ADP + L-gamma-glutamyl phosphate in the cytoplasm. glutamate 5-kinase, encoded by PRO1 [YDR300C].
- H+ + L-gamma-glutamyl phosphate + NADPH => L-glutamic 5-semialdehyde + NADP(+) + phosphate in the cytoplasm. glutamate-5-semialdehyde dehydrogenase, encoded by PRO2 [YOR323C].
- L-glutamic 5-semialdehyde <=> 1-pyrroline-5-carboxylate + H+ + H2O in the cytoplasm. L-glutamate 5-semialdehyde dehydratase, no gene assigned.
- 1-pyrroline-5-carboxylate + 2 H+ + NADPH => L-proline + NADP(+) in the cytoplasm. pyrroline-5-carboxylate reductase, encoded by PRO3 [YER023W].
- 2-oxoglutarate + erythro-4-hydroxy-L-glutamic acid => 4-hydroxy-2-oxoglutarate + L-glutamate in the cytoplasm. L-erythro-4-hydroxyglutamate:2-oxoglutarate aminotransferase, encoded by AAT2 [YLR027C].
- 1-pyrroline-3-hydroxy-5-carboxylic acid + H+ + H2O => L-4-hydroxyglutamic semialdehyde in the cytoplasm. L-1-pyrroline-3-hydroxy-5-carboxylate spontaneous conversion to L-4-hydroxyglutamate semialdehyde, no gene assigned.
- H2O + NAD + N4-Acetylaminobutanal <=> 2 H+ + NADH + 4-Acetamidobutanoate in the cytoplasm. N4-Acetylaminobutanal:NAD+ oxidoreductase, encoded by HFD1 [YMR110C]. added after new annotation (PR #142)
- N-phosphocreatine => phosphate + creatinine in the cytoplasm. R07420, no gene assigned.
- ADP + H+ + N(omega)-phospho-L-arginine <=> ATP + L-arginine in the cytoplasm. ATP:L-arginine Nomega-phosphotransferase, no gene assigned.
- 1-pyrroline-3-hydroxy-5-carboxylic acid + 2 H+ + NADPH => NADP(+) + trans-4-hydroxy-L-proline in the cytoplasm. L-hydroxyproline reductase (NADP), encoded by PRO3 [YER023W].
- NAD + trans-4-hydroxy-L-proline <=> 1-pyrroline-3-hydroxy-5-carboxylic acid + 2 H+ + NADH in the cytoplasm. trans-4-hydroxy-L-proline dehydrogenase, encoded by PRO3 [YER023W]. New rxns from databases curation (PR #304)